Squalene and cholesterol synthesis in Salmonella enterica subsp enterica serovar Newport str CVM 33953
Subsystem of AGORA2 Salmonella enterica subsp enterica serovar Newport str CVM 33953, a genome-scale metabolic model of Salmonella enterica subsp enterica serovar Newport str CVM 33953, version 2.01. It holds 4 reactions and 7 genes.

1. Diphosphomevalonate Decarboxylase, Cytosol (DPMVDc)
   (R)-5-Diphosphomevalonate + ATP => ADP + CO2 + Isopentenyl diphosphate + phosphate  (cytosol)
   Genes: WP_000137623.1

2. Isopentenyl-Diphosphate D-Isomerase (IPDDI), EC 5.3.3.2
   Isopentenyl diphosphate <=> Dimethylallyl diphosphate  (cytosol)
   Genes: SEEN953_RS26045 or WP_000133994.1

3. (2E,6E)-farnesyl-diphosphate diphosphate-lyase(alpha-farnesene-forming) (FDPDPL)
   Farnesyl diphosphate <=> alpha-Farnesene + Diphosphate  (cytosol)
   Genes: WP_000918457.1 or SEEN953_RS39570

4. Mevalonate Kinase (ATP) Cytosol (MEVK1c)
   ATP + (R)-mevalonate => (R)-5-phosphonatomevalonate(3-) + ADP + H+  (cytosol)
   Genes: SEEN953_RS30540 or WP_001219270.1

Genes: WP_000137623.1, WP_000918457.1, SEEN953_RS39570, SEEN953_RS26045, WP_000133994.1, SEEN953_RS30540, WP_001219270.1